Exchange and demand reactions in Massilia sp. BSC265
Subsystem of 1549812.0 (lanl/friendlyNets), a genome-scale metabolic model of Massilia sp. BSC265. It holds 80 reactions.

Boundary reactions, extracellular space, both ways: H+; Fumarate; Nitrite; Succinate; Pb; Xylose; ARSENOBETAINE; PPi; Salicin; Cd2+; Cbl; GLUM; D-Fructose; Ca2+; Cu2+; L-Leucine; D-Mannitol; Cys-Gly; (R)-3-Hydroxybutanoate; GLCN; NH3; Maltose; K+; Nicotinamide ribonucleotide; Phosphate; D-Glucose; Sucrose; Dulcose; Spermidine; N-Acetyl-D-glucosamine; Ursin; Putrescine; Glucuronate; Allantoin; Sorbitol; D-Galacturonate; Galactose; Cytosine; L-Aspartate; D-Mannose; Thiamin; Fe2+; L-Lactate; L-Glutamate; Zn2+; L-Tryptophan; Sulfate; Na+; BET; Co2+; Hg2+; D-Malate; Nitrate; TRHL; Mg; H2S2O3; L-Tyrosine; L-Isoleucine; Vitamin B12; Choline; Uracil; L-Valine; L-Phenylalanine; L-Lysine; tungstate; Calomide; Ala-Ala; Arsenite; H2O; fe3; O2; CO2.
Boundary reactions, cytosol, leaves the system: S-Adenosyl-4-methylthio-2-oxobutanoate; Biomass; glycogen(n-1).
Boundary reactions, extracellular space, enters the system: Mn2+; Glycogen; Cl-; BIOT; 1,2-Diacyl-sn-glycerol dioctadecanoyl.